Cardiolipin Biosynthesis CL(i-13:0/20:0/a-21:0/i-22:0) (PW334781)

Organism: Mus musculus
Category: Metabolic
Propagated by homology from PW247984

Summary:
Cardiolipin (CL) is an important component of the inner mitochondrial membrane where it constitutes about 20% of the total lipid composition. It is essential for the optimal function of numerous enzymes that are involved in mitochondrial energy metabolism (Wikipedia). Cardiolipin biosynthesis occurs mainly in the mitochondria, but there also exists an alternative synthesis route for CDP-diacylglycerol that takes place in the endoplasmic reticulum. This second route may supplement this pathway. All membrane-localized enzymes are coloured dark green in the image. First, dihydroxyacetone phosphate (or glycerone phosphate) from glycolysis is used by the cytosolic enzyme glycerol-3-phosphate dehydrogenase [NAD(+)] to synthesize sn-glycerol 3-phosphate. Second, the mitochondrial outer membrane enzyme glycerol-3-phosphate acyltransferase esterifies an acyl-group to the sn-1 position of sn-glycerol 3-phosphate to form 1-acyl-sn-glycerol 3-phosphate (lysophosphatidic acid or LPA). Third, the enzyme 1-acyl-sn-glycerol-3-phosphate acyltransferase converts LPA into phosphatidic acid (PA or 1,2-diacyl-sn-glycerol 3-phosphate) by esterifying an acyl-group to the sn-2 position of the glycerol backbone. PA is then transferred to the inner mitochondrial membrane to continue cardiolipin synthesis. Fourth, magnesium-dependent phosphatidate cytidylyltransferase catalyzes the conversion of PA into CDP-diacylglycerol. Fifth, CDP-diacylglycerol--glycerol-3-phosphate 3-phosphatidyltransferase synthesizes phosphatidylglycerophosphate (PGP). Sixth, phosphatidylglycerophosphatase and protein-tyrosine phosphatase dephosphorylates PGP to form phosphatidylglycerol (PG). Last, cardiolipin synthase catalyzes the synthesis of cardiolipin by transferring a phosphatidyl group from a second CDP-diacylglycerol to PG. It requires a divalent metal cation cofactor.

Proteins:
Glycerol-3-phosphate dehydrogenase [NAD(+)], cytoplasmic (Gpd1, P13707); Glycerol-3-phosphate dehydrogenase [NAD(+)], cytoplasmic (Gpd1, Q5DTS5); 1-Acyl-sn-glycerol-3-phosphate acyltransferase epsilon (Agpat5, Q9D1E8); 1-acyl-sn-glycerol-3-phosphate acyltransferase epsilon (Agpat5, Q8CGN6); Phosphatidate cytidylyltransferase 2 (Cds2, Q99L43); Phosphatidate cytidylyltransferase 2 (Cds2, Q6NSU1); CDP-diacylglycerol--glycerol-3-phosphate 3-phosphatidyltransferase, mitochondrial (Pgs1, Q8BHF7); CDP-diacylglycerol--glycerol-3-phosphate 3-phosphatidyltransferase, mitochondrial (Pgs1, Q8R4R7); Phosphatidylglycerophosphatase and protein-tyrosine phosphatase 1 (Ptpmt1, Q66GT5); Phosphatidylglycerophosphatase and protein-tyrosine phosphatase 1 (Ptpmt1, Q9D622); Glycerol-3-phosphate acyltransferase; Cardiolipin synthase

Genes in the diagram:
Gpam, Crls1

Metabolites:
CDP-DG(a-21:0/i-22:0); Coenzyme A; Cytidine monophosphate; Cytidine triphosphate; Dihydroxyacetone phosphate; Eicosanoyl-CoA; Glycerol 3-phosphate; Hydrogen Ion; Isotridecanoyl-CoA; LysoPA(i-13:0/0:0); NAD; NADH; PG(16:0/16:0); Phosphate; Pyrophosphate; Water

Reactions among these elements:
1. Dihydroxyacetone phosphate + NADH => Glycerol 3-phosphate + NAD; catalysed by Glycerol-3-phosphate dehydrogenase [NAD(+)], cytoplasmic (Gpd1)
2. Isotridecanoyl-CoA + Glycerol 3-phosphate => Coenzyme A + LysoPA(i-13:0/0:0); catalysed by Glycerol-3-phosphate acyltransferase